MAG9 (Sahak212/metabolic_models): glycolysis III (from glucose)
Organism: an organism or community that the file does not name
39 reactions and 12 genes.

reaction | equation | compartment | EC | gene rule | PMID
2-phospho-D-glycerate hydro-lyase (phosphoenolpyruvate-forming) | 2-Phospho-D-glycerate ⇌ H2O + Phosphoenolpyruvate | cytosol | 4.2.1.11 | contig_201_pilon_pilon_211132_212382 or contig_422_pilon_pilon_76864_78099 | -
ATP:pyruvate 2-O-phosphotransferase | H+ + ADP + Phosphoenolpyruvate → Pyruvate + ATP | cytosol | 2.7.1.40 | contig_201_pilon_pilon_358197_359945 or contig_422_pilon_pilon_75259_73529 | -
GTP:pyruvate 2-O-phosphotransferase | H+ + Phosphoenolpyruvate + GDP → Pyruvate + GTP | cytosol | 2.7.1.40 | contig_201_pilon_pilon_358197_359945 or contig_422_pilon_pilon_75259_73529 | -
CTP:pyruvate 2-O-phosphotransferase | H+ + Phosphoenolpyruvate + CDP → Pyruvate + CTP | cytosol | 2.7.1.40 | contig_201_pilon_pilon_358197_359945 or contig_422_pilon_pilon_75259_73529 | -
CTP:D-fructose-6-phosphate 1-phosphotransferase | CTP + D-fructose-6-phosphate → H+ + CDP + D-fructose-1,6-bisphosphate | cytosol | 2.7.1.11 | contig_201_pilon_pilon_357229_358173 or scaffold_413_pilon_pilon_89015_90097 | -
D-fructose-1,6-bisphosphate D-glyceraldehyde-3-phosphate-lyase (glycerone-phosphate-forming) | D-fructose-1,6-bisphosphate ⇌ Glycerone-phosphate + Glyceraldehyde3-phosphate | cytosol | 4.1.2.13, 4.1.2.7 | contig_64_pilon_pilon_317861_317013 | -
D-glyceraldehyde-3-phosphate aldose-ketose-isomerase | Glyceraldehyde3-phosphate ⇌ Glycerone-phosphate | cytosol | 5.3.1.1 | contig_201_pilon_pilon_208757_209494 | -
Sedoheptulose 1,7-bisphosphate D-glyceraldehyde-3-phosphate-lyase | Sedoheptulose 1,7-bisphosphate ⇌ Glycerone-phosphate + D-Erythrose4-phosphate | cytosol | 4.1.2.13, 4.1.2.7 | contig_64_pilon_pilon_317861_317013 | -
D-Fructose 1-phosphate D-glyceraldehyde-3-phosphate-lyase | D-fructose-1-phosphate ⇌ Glycerone-phosphate + D-Glyceraldehyde | cytosol | 4.1.2.13, 4.1.2.7 | contig_64_pilon_pilon_317861_317013 | -
beta-D-fructose-1,6-bisphosphate D-glyceraldehyde-3-phosphate-lyase (glycerone-phosphate-forming) | 1,6-di-O-phosphonato-beta-D-fructofuranose ⇌ Glycerone-phosphate + Glyceraldehyde3-phosphate | cytosol | 4.1.2.13, 4.1.2.7 | contig_64_pilon_pilon_317861_317013 | -
D-Glyceraldehyde-3-phosphate:NAD+ oxidoreductase(phosphorylating) | Phosphate + NAD + Glyceraldehyde3-phosphate ⇌ H+ + NADH + 1,3-Bisphospho-D-glycerate | cytosol | 1.2.1.12 | contig_201_pilon_pilon_206429_207433 | -
ATP:3-phospho-D-glycerate 1-phosphotransferase | ATP + 3-Phosphoglycerate ⇌ ADP + 1,3-Bisphospho-D-glycerate | cytosol | 2.7.2.3 | contig_201_pilon_pilon_207457_208623 | -
CTP:Sedoheptulose 7-phosphate 1-phosphotransferase | CTP + Sedoheptulose7-phosphate → H+ + CDP + Sedoheptulose 1,7-bisphosphate | cytosol | 2.7.1.11 | contig_201_pilon_pilon_357229_358173 or scaffold_413_pilon_pilon_89015_90097 | -
CTP:D-Tagatose 6-phosphate 1-phosphotransferase | CTP + D-Tagatose 6-phosphate → H+ + CDP + D-Tagatose 1,6-biphosphate | cytosol | 2.7.1.11 | contig_201_pilon_pilon_357229_358173 or scaffold_413_pilon_pilon_89015_90097 | -
CTP:D-fructose-6-phosphate 1-phosphotransferase | CTP + 6-O-phosphonato-beta-D-fructofuranose → H+ + CDP + 1,6-di-O-phosphonato-beta-D-fructofuranose | cytosol | 2.7.1.11 | contig_201_pilon_pilon_357229_358173 or scaffold_413_pilon_pilon_89015_90097 | -
UTP:pyruvate 2-O-phosphotransferase | H+ + UDP + Phosphoenolpyruvate → Pyruvate + UTP | cytosol | 2.7.1.40 | contig_201_pilon_pilon_358197_359945 or contig_422_pilon_pilon_75259_73529 | -
UTP:D-fructose-6-phosphate 1-phosphotransferase | UTP + D-fructose-6-phosphate → H+ + UDP + D-fructose-1,6-bisphosphate | cytosol | 2.7.1.11 | contig_201_pilon_pilon_357229_358173 or scaffold_413_pilon_pilon_89015_90097 | -
UTP:Sedoheptulose 7-phosphate 1-phosphotransferase | UTP + Sedoheptulose7-phosphate → H+ + UDP + Sedoheptulose 1,7-bisphosphate | cytosol | 2.7.1.11 | contig_201_pilon_pilon_357229_358173 or scaffold_413_pilon_pilon_89015_90097 | -
UTP:D-Tagatose 6-phosphate 1-phosphotransferase | UTP + D-Tagatose 6-phosphate → H+ + UDP + D-Tagatose 1,6-biphosphate | cytosol | 2.7.1.11 | contig_201_pilon_pilon_357229_358173 or scaffold_413_pilon_pilon_89015_90097 | -
UTP:D-fructose-6-phosphate 1-phosphotransferase | UTP + 6-O-phosphonato-beta-D-fructofuranose → H+ + UDP + 1,6-di-O-phosphonato-beta-D-fructofuranose | cytosol | 2.7.1.11 | contig_201_pilon_pilon_357229_358173 or scaffold_413_pilon_pilon_89015_90097 | -
ITP:pyruvate 2-O-phosphotransferase | H+ + Phosphoenolpyruvate + IDP → Pyruvate + ITP | cytosol | 2.7.1.40 | contig_201_pilon_pilon_358197_359945 or contig_422_pilon_pilon_75259_73529 | -
ITP:D-fructose-6-phosphate 1-phosphotransferase | ITP + D-fructose-6-phosphate → H+ + IDP + D-fructose-1,6-bisphosphate | cytosol | 2.7.1.11 | contig_201_pilon_pilon_357229_358173 or scaffold_413_pilon_pilon_89015_90097 | -
ITP:Sedoheptulose 7-phosphate 1-phosphotransferase | ITP + Sedoheptulose7-phosphate → H+ + IDP + Sedoheptulose 1,7-bisphosphate | cytosol | 2.7.1.11 | contig_201_pilon_pilon_357229_358173 or scaffold_413_pilon_pilon_89015_90097 | -
ITP:D-Tagatose 6-phosphate 1-phosphotransferase | ITP + D-Tagatose 6-phosphate → H+ + IDP + D-Tagatose 1,6-biphosphate | cytosol | 2.7.1.11 | contig_201_pilon_pilon_357229_358173 or scaffold_413_pilon_pilon_89015_90097 | -
ITP:D-fructose-6-phosphate 1-phosphotransferase | ITP + 6-O-phosphonato-beta-D-fructofuranose → H+ + IDP + 1,6-di-O-phosphonato-beta-D-fructofuranose | cytosol | 2.7.1.11 | contig_201_pilon_pilon_357229_358173 or scaffold_413_pilon_pilon_89015_90097 | -
dATP:pyruvate 2-O-phosphotransferase | H+ + Phosphoenolpyruvate + dADP → Pyruvate + dATP | cytosol | 2.7.1.40 | contig_201_pilon_pilon_358197_359945 or contig_422_pilon_pilon_75259_73529 | -
dGTP:pyruvate 2-O-phosphotransferase | H+ + Phosphoenolpyruvate + dGDP → Pyruvate + dGTP | cytosol | 2.7.1.40 | contig_201_pilon_pilon_358197_359945 or contig_422_pilon_pilon_75259_73529 | -
NTP:pyruvate O2-phosphotransferase | H+ + Phosphoenolpyruvate + NDP → Pyruvate + NTP | cytosol | 2.7.1.40 | contig_201_pilon_pilon_358197_359945 or contig_422_pilon_pilon_75259_73529 | -
D-glucose-6-phosphate aldose-ketose-isomerase | D-glucose-6-phosphate ⇌ D-fructose-6-phosphate | cytosol | 5.3.1.9 | contig_201_pilon_pilon_183380_184387 | -
ATP:D-fructose-6-phosphate 1-phosphotransferase | ATP + D-fructose-6-phosphate → H+ + ADP + D-fructose-1,6-bisphosphate | cytosol | 2.7.1.11 | contig_201_pilon_pilon_357229_358173 or scaffold_413_pilon_pilon_89015_90097 | -
beta-D-Glucose 6-phosphate ketol-isomerase | beta-D-Glucose 6-phosphate ⇌ D-fructose-6-phosphate | cytosol | 5.3.1.9 | contig_201_pilon_pilon_183380_184387 | -
2,3-bisphospho-D-glycerate 2-phosphohydrolase | H2O + DPG → Phosphate + 2 H+ + 3-Phosphoglycerate | cytosol | 5.4.2.11, 3.1.3.13 | - | -
2-Phospho-D-glycerate 2,3-phosphomutase | 2-Phospho-D-glycerate ⇌ 3-Phosphoglycerate | cytosol | 5.4.2.12 | contig_201_pilon_pilon_209530_211056 | -
ATP:Sedoheptulose 7-phosphate 1-phosphotransferase | ATP + Sedoheptulose7-phosphate → H+ + ADP + Sedoheptulose 1,7-bisphosphate | cytosol | 2.7.1.11 | contig_201_pilon_pilon_357229_358173 or scaffold_413_pilon_pilon_89015_90097 | -
alpha-D-Glucose 6-phosphate ketol-isomerase | D-glucose-6-phosphate ⇌ beta-D-Glucose 6-phosphate | cytosol | 5.3.1.9 | contig_201_pilon_pilon_183380_184387 | -
ATP:D-tagatose-6-phosphate 1-phosphotransferase | ATP + D-Tagatose 6-phosphate → H+ + ADP + D-Tagatose 1,6-biphosphate | cytosol | 2.7.1.11 | contig_201_pilon_pilon_357229_358173 or scaffold_413_pilon_pilon_89015_90097 | -
3-Phospho-D-erythronate hydro-lyase | 3-Phospho-D-erythronate ⇌ H2O + Phosphoenol-4-deoxy-3-tetrulosonate | cytosol | 4.2.1.11 | contig_201_pilon_pilon_211132_212382 or contig_422_pilon_pilon_76864_78099 | -
alpha-D-Glucose 6-phosphate ketol-isomerase | 6-O-phosphonato-alpha-D-glucopyranose ⇌ 6-O-phosphonato-beta-D-fructofuranose | cytosol | 5.3.1.9 | contig_201_pilon_pilon_183380_184387 | -
ATP:D-fructose-6-phosphate 1-phosphotransferase | ATP + 6-O-phosphonato-beta-D-fructofuranose → H+ + ADP + 1,6-di-O-phosphonato-beta-D-fructofuranose | cytosol | 2.7.1.11 | contig_201_pilon_pilon_357229_358173 or scaffold_413_pilon_pilon_89015_90097 | -